A KEGG organism pathway
Organism: Clostridium botulinum A ATCC 3502 (Prokaryotes > Bacteria > Clostridia > Clostridium)
Genes are placed on KEGG's reference pathway by orthology. The organism may not use every step.
Only part of this genome's gene assignments is listed here.

Reaction sequence 1 (genes listed for only part of it)
1) Pyruvate + Thiamin diphosphate => 2-(alpha-Hydroxyethyl)thiamine diphosphate. Reaction R00014.
2) 2-(alpha-Hydroxyethyl)thiamine diphosphate + Enzyme N6-(lipoyl)lysine => [Dihydrolipoyllysine-residue acetyltransferase] S-acetyldihydrolipoyllysine + Thiamin diphosphate. Reaction R03270.
3) [Dihydrolipoyllysine-residue acetyltransferase] S-acetyldihydrolipoyllysine <=> Acetyl-CoA + Enzyme N6-(dihydrolipoyl)lysine. Acetyl-CoA + Enzyme N6-(dihydrolipoyl)lysine <=> CoA + [Dihydrolipoyllysine-residue acetyltransferase] S-acetyldihydrolipoyllysine (R02569, EC 2.3.1.12). Catalysed by pyruvate dehydrogenase E2 component (dihydrolipoyllysine-residue acetyltransferase): acoC (CBO1633).
  Alternative to steps 1-3: Pyruvate => Acetyl-CoA. Pyruvate + CoA + NAD+ <=> Acetyl-CoA + CO2 + NADH + H+ (R00209, EC 1.2.1.104). Catalysed by dihydrolipoyl dehydrogenase: pdhD1 (CBO0700), acoL (CBO1634); pyruvate dehydrogenase E2 component (dihydrolipoyllysine-residue acetyltransferase): acoC. Alternatively: 2 Reduced ferredoxin + Acetyl-CoA + CO2 + 2 H+ <=> 2 Oxidized ferredoxin + Pyruvate + CoA (R01196, EC 1.2.7.1, 1.2.7.11). Catalysed by 2-oxoglutarate/2-oxoacid ferredoxin oxidoreductase subunit alpha: CBO3423; 2-oxoglutarate/2-oxoacid ferredoxin oxidoreductase subunit beta: CBO3422; pyruvate-ferredoxin/flavodoxin oxidoreductase: nifJ1 (CBO1192), nifJ2 (CBO2760). Alternatively: Pyruvate + CoA + Oxidized flavodoxin <=> Acetyl-CoA + CO2 + Reduced flavodoxin (R10866, EC 1.2.8.1). Catalysed by pyruvate-ferredoxin/flavodoxin oxidoreductase: nifJ1, nifJ2.
4) Enzyme N6-(dihydrolipoyl)lysine <=> Enzyme N6-(lipoyl)lysine. Enzyme N6-(dihydrolipoyl)lysine + NAD+ <=> Enzyme N6-(lipoyl)lysine + NADH + H+ (R07618, EC 1.8.1.4). Catalysed by dihydrolipoyl dehydrogenase: pdhD1, acoL.

Reaction sequence 2
1) Acetyl-CoA <=> Acetyl phosphate. Acetyl-CoA + Orthophosphate <=> CoA + Acetyl phosphate (R00230, EC 2.3.1.8). Catalysed by phosphate acetyltransferase: ptA (CBO2459); putative phosphotransacetylase: CBO2107.
2) Acetyl phosphate <=> Acetate. ATP + Acetate <=> ADP + Acetyl phosphate (R00315, EC 2.7.2.1). Catalysed by acetate kinase: ackA (CBO2458).

Further reactions
  Pyruvate <=> Phosphoenolpyruvate. ATP + Pyruvate + Orthophosphate <=> AMP + Phosphoenolpyruvate + Diphosphate (R00206, EC 2.7.9.1). Catalysed by pyruvate, orthophosphate dikinase: ppdK (CBO2942).
  Phosphoenolpyruvate => Pyruvate. ATP + Pyruvate <=> ADP + Phosphoenolpyruvate (R00200, EC 2.7.1.40). Catalysed by pyruvate kinase: pykF (CBO3372).
  Acetyl-CoA + Formate <=> Pyruvate. Acetyl-CoA + Formate <=> CoA + Pyruvate (R00212, EC 2.3.1.54). Catalysed by formate C-acetyltransferase: pflA (CBO3216).
  Acetyl-CoA => Acetoacetyl-CoA. 2 Acetyl-CoA <=> CoA + Acetoacetyl-CoA (R00238, EC 2.3.1.9). Catalysed by acetyl-CoA C-acetyltransferase: thl (CBO3200).
  (S)-Malate <=> Pyruvate. (S)-Malate + NAD+ <=> Pyruvate + CO2 + NADH + H+ (R00214, EC 1.1.1.38). Catalysed by malate dehydrogenase (oxaloacetate-decarboxylating): CBO0210, CBO0246.
  Pyruvate => Oxaloacetate. ATP + Pyruvate + HCO3- <=> ADP + Orthophosphate + Oxaloacetate (R00344, EC 6.4.1.1). Catalysed by pyruvate carboxylase: CBO3312.
  Acetyl-CoA => Malonyl-CoA. ATP + Acetyl-CoA + HCO3- <=> ADP + Orthophosphate + Malonyl-CoA (R00742, EC 6.4.1.2). Catalysed by acetyl-CoA carboxylase, biotin carboxylase subunit: accC (CBO3596); acetyl-CoA carboxylase carboxyl transferase subunit alpha: accA (CBO3594); acetyl-CoA carboxylase carboxyl transferase subunit beta: accD (CBO3595); acetyl-CoA carboxylase biotin carboxyl carrier protein: accB (CBO3598).
  (R)-Lactate <=> Pyruvate. (R)-Lactate + NAD+ <=> Pyruvate + NADH + H+ (R00704, EC 1.1.1.28). Catalysed by D-lactate dehydrogenase: ldhA1 (CBO3283).
  (R)-Lactate => Pyruvate. (R)-Lactate + 2 NAD+ + 2 Reduced ferredoxin <=> Pyruvate + 2 NADH + 2 Oxidized ferredoxin (R13049, EC 1.1.1.436). Catalysed by lactate dehydrogenase (NAD+,ferredoxin) subunit LctD: glcD (CBO1009); lactate dehydrogenase (NAD+,ferredoxin) subunit LctB: etfB (CBO1007).
  Phosphoenolpyruvate => Pyruvate. Nucleoside triphosphate + Pyruvate <=> NDP + Phosphoenolpyruvate (R02320, EC 2.7.1.40). Catalysed by pyruvate kinase: pykF.
  (S)-Malate <=> Fumarate. (S)-Malate <=> Fumarate + H2O (R01082, EC 4.2.1.2). Catalysed by fumarate hydratase subunit alpha: fumA (CBO3442); fumarate hydratase subunit beta: fumA' (CBO3441).
  (S)-Lactate <=> Pyruvate. (S)-Lactate + NAD+ <=> Pyruvate + NADH + H+ (R00703, EC 1.1.1.27). Catalysed by L-lactate dehydrogenase: ldh (CBO1519).
  (S)-Lactate <=> (R)-Lactate (R01450, EC 5.1.2.1). Catalysed by lactate racemase: CBO1006, CBO1814, CBO2019.
  (S)-Lactate => Pyruvate. (S)-Lactate + 2 NAD+ + 2 Reduced ferredoxin <=> Pyruvate + 2 NADH + 2 Oxidized ferredoxin (R13050, EC 1.1.1.436). Catalysed by lactate dehydrogenase (NAD+,ferredoxin) subunit LctD: glcD; lactate dehydrogenase (NAD+,ferredoxin) subunit LctB: etfB.
  Acetaldehyde <=> Acetyl-CoA. Acetaldehyde + CoA + NAD+ <=> Acetyl-CoA + NADH + H+ (R00228, EC 1.2.1.10). Catalysed by acetaldehyde dehydrogenase (acetylating): eutE (CBO2108); acetaldehyde dehydrogenase / alcohol dehydrogenase: adhE (CBO0345).
  Acetaldehyde <=> Acetate. Acetaldehyde + NAD+ + H2O <=> Acetate + NADH + H+ (R00710, EC 1.2.1.3). Catalysed by aldehyde dehydrogenase (NAD+): aldH (CBO1099).
  Ethanol <=> Acetaldehyde. Ethanol + NAD+ <=> Acetaldehyde + NADH + H+ (R00754, EC 1.1.1.1). Catalysed by acetaldehyde dehydrogenase / alcohol dehydrogenase: adhE.
  (R)-S-Lactoylglutathione => (R)-Lactate. (R)-S-Lactoylglutathione + H2O <=> Glutathione + (R)-Lactate (R01736, EC 3.1.2.6). Catalysed by hydroxyacylglutathione hydrolase: CBO3057.
  Methylglyoxal <=> (S)-Lactaldehyde. (S)-Lactaldehyde + NADP+ <=> Methylglyoxal + NADPH + H+ (R02260, EC 1.1.1.283). Catalysed by methylglyoxal/glyoxal reductase: dkgA (CBO0984).

Name of this pathway: Pyruvate metabolism - Clostridium botulinum A ATCC 3502
KEGG pathway cbo00620
Class: Metabolism > Carbohydrate metabolism

Modules complete in this genome
  Phosphate acetyltransferase-acetate kinase pathway, acetyl-CoA => acetate (M00579)
  Pyruvate oxidation, pyruvate => acetyl-CoA (M00307)
